One subsystem of Path2Models BMID000000140604, a genome-scale metabolic model of Leptospirillum ferrooxidans (strain C2-3): 1 reaction and 4 genes.
The model assigns no subsystems; reactions are grouped by the KEGG pathway of their KEGG reaction, so a group may be only a fragment of its pathway. Arrows are two-way because the pipeline did not curate directions.

reaction | equation | compartment | EC | gene rule | PMID
Acetyl-CoA:carbon-dioxide ligase (ADP-forming) | H(+) + malonyl-CoA(5-) + ADP + phosphate ⇌ acetyl-CoA(4-) + ATP + bicarbonate | intracellular | 6.4.1.2 | LFE_0690 or LFE_0955 or LFE_0956 or LFE_1188 | -

Genes: LFE_0690, LFE_0955, LFE_0956, LFE_1188

Subsystem: Tetracycline biosynthesis